One subsystem of AGORA2 Sarcina nov ERR2221290, a genome-scale metabolic model of Sarcina nov ERR2221290, version 2.01: 23 reactions and 18 genes.

reaction | equation | compartment | EC | gene rule | PMID
Carbamoyl-Phosphate Synthase (Glutamine-Hydrolysing) | 2 ATP + L-glutamine + H2O + Bicarbonate → 2 ADP + Carbamoyl phosphate + L-glutamate + 2 H+ + phosphate | cytosol | 6.3.5.5 | ERR2221290.contigs.RAST.CDS.1127 and ERR2221290.contigs.RAST.CDS.1128 | -
aspartate carbamoyltransferase | L-aspartate + Carbamoyl phosphate → N-Carbamoyl-L-aspartate + H+ + phosphate | cytosol | 2.1.3.2 | ERR2221290.contigs.RAST.CDS.477 | -
Dihydroorotase | (S)-dihydroorotate + H2O ⇌ N-Carbamoyl-L-aspartate + H+ | cytosol | 3.5.2.3 | ERR2221290.contigs.RAST.CDS.475 | -
CTP Synthase (Glutamine) | ATP + L-glutamine + H2O + UTP → ADP + CTP + L-glutamate + 2 H+ + phosphate | cytosol | 6.3.4.2 | ERR2221290.contigs.RAST.CDS.2600 | -
dihydoorotic acid dehydrogenase (quinone8) | (S)-dihydroorotate + Ubiquinone-8 → Orotate + Ubiquinol-8 | cytosol | 1.3.5.2 | ERR2221290.contigs.RAST.CDS.472 and ERR2221290.contigs.RAST.CDS.473 | -
Orotidine-5-phosphate pyrophosphate phosphoribosyltransferase | Orotate + 5-Phospho-alpha-D-ribose 1-diphosphate → Orotidine 5-phosphate + Diphosphate | cytosol | 2.4.2.10 | ERR2221290.contigs.RAST.CDS.471 | -
Orotidine-5-Phosphate Decarboxylase | H+ + Orotidine 5-phosphate → CO2 + UMP | cytosol | 4.1.1.23 | ERR2221290.contigs.RAST.CDS.474 | -
dihydroorotic acid (menaquinone-8) | (S)-dihydroorotate + Menaquinone 8 → Menaquinol 8 + Orotate | cytosol | 1.3.5.2 | ERR2221290.contigs.RAST.CDS.473 and ERR2221290.contigs.RAST.CDS.472 | -
Uridine Kinase (ATP:Uridine) | ATP + Uridine → ADP + H+ + UMP | cytosol | 2.7.1.213, 2.7.1.48 | ERR2221290.contigs.RAST.CDS.1413 or ERR2221290.contigs.RAST.CDS.1489 | -
cytidine kinase (dCTP:Cytidine) | Cytidine + dCTP → CMP + dCDP + H+ | cytosol | 2.7.1.48 | ERR2221290.contigs.RAST.CDS.1413 | -
cytidine kinase (dUTP:Cytidine) | Cytidine + dUTP → CMP + dUDP + H+ | cytosol | 2.7.1.48 | ERR2221290.contigs.RAST.CDS.1413 | -
cytidine kinase (dATP:Cytidine) | Cytidine + dATP → CMP + dADP + H+ | cytosol | 2.7.1.48 | ERR2221290.contigs.RAST.CDS.1413 | -
cytidine kinase (dGTP:Cytidine) | Cytidine + dGTP → CMP + dGDP + H+ | cytosol | 2.7.1.48 | ERR2221290.contigs.RAST.CDS.1413 | -
cytidine kinase (dTTP:Cytidine) | Cytidine + dTTP → CMP + dTDP + H+ | cytosol | 2.7.1.48 | ERR2221290.contigs.RAST.CDS.1413 | -
uridine kinase (GTP:Uridine) | GTP + Uridine → GDP + H+ + UMP | cytosol | 2.7.1.48 | ERR2221290.contigs.RAST.CDS.1413 or ERR2221290.contigs.RAST.CDS.1489 | -
uridine kinase (ITP:Uridine) | ITP(3-) + Uridine → H+ + IDP(3-) + UMP | cytosol | 2.7.1.48 | ERR2221290.contigs.RAST.CDS.1413 or ERR2221290.contigs.RAST.CDS.1489 | -
uridine kinase (UTP:Uridine) | Uridine + UTP → H+ + UDP + UMP | cytosol | 2.7.1.48 | ERR2221290.contigs.RAST.CDS.1413 | -
uridine kinase (dCTP:Uridine) | dCTP + Uridine → dCDP + H+ + UMP | cytosol | 2.7.1.48 | ERR2221290.contigs.RAST.CDS.1413 | -
uridine kinase (dUTP:Uridine) | dUTP + Uridine → dUDP + H+ + UMP | cytosol | 2.7.1.48 | ERR2221290.contigs.RAST.CDS.1413 | -
uridine kinase (dATP:Uridine) | dATP + Uridine → dADP + H+ + UMP | cytosol | 2.7.1.48 | ERR2221290.contigs.RAST.CDS.1413 | -
uridine kinase (dGTP:Uridine) | dGTP + Uridine → dGDP + H+ + UMP | cytosol | 2.7.1.48 | ERR2221290.contigs.RAST.CDS.1413 | -
uridine kinase (dTTP:Uridine) | dTTP + Uridine → dTDP + H+ + UMP | cytosol | 2.7.1.48 | ERR2221290.contigs.RAST.CDS.1413 | -
yUMP synthetase | alpha-D-Ribose 5-phosphate + uracil ⇌ H2O + Pseudouridine 5-phosphate | cytosol | 4.2.1.70 | ((ERR2221290.contigs.RAST.CDS.2540 or ERR2221290.contigs.RAST.CDS.3048) and ERR2221290.contigs.RAST.CDS.1326) or (ERR2221290.contigs.RAST.CDS.2407 and ERR2221290.contigs.RAST.CDS.503 and ERR2221290.contigs.RAST.CDS.643 and ERR2221290.contigs.RAST.CDS.2941 and unknown genes | -

Genes: ERR2221290.contigs.RAST.CDS.477, ERR2221290.contigs.RAST.CDS.1127, ERR2221290.contigs.RAST.CDS.1128, ERR2221290.contigs.RAST.CDS.2600, ERR2221290.contigs.RAST.CDS.472, ERR2221290.contigs.RAST.CDS.473, ERR2221290.contigs.RAST.CDS.475, ERR2221290.contigs.RAST.CDS.474, ERR2221290.contigs.RAST.CDS.471, ERR2221290.contigs.RAST.CDS.1413, ERR2221290.contigs.RAST.CDS.1489, ERR2221290.contigs.RAST.CDS.2540, ERR2221290.contigs.RAST.CDS.3048, ERR2221290.contigs.RAST.CDS.1326, ERR2221290.contigs.RAST.CDS.2407, ERR2221290.contigs.RAST.CDS.503, ERR2221290.contigs.RAST.CDS.643, ERR2221290.contigs.RAST.CDS.2941

Subsystem: Pyrimidine synthesis